# 2-Oxocarboxylic acid metabolism - Leishmania donovani
KEGG pathway ldo01210
Organism: Leishmania donovani (Eukaryotes > Protists > Euglenozoa > Kinetoplasts)
Genes are placed on KEGG's reference pathway by orthology. The organism may not use every step.
Class: Pathway map

Citrate cycle, first carbon oxidation, oxaloacetate => 2-oxoglutarate (module M00010, complete in this genome)
1. Oxaloacetate + Acetyl-CoA => Citrate. Citrate + CoA <=> Acetyl-CoA + H2O + Oxaloacetate (R00351, EC 2.3.3.1). Catalysed by citrate synthase: LDBPK_180700.
2. Citrate => Isocitrate. Citrate <=> cis-Aconitate + H2O (R01325, EC 4.2.1.3). Catalysed by aconitate hydratase: LDBPK_180510. Then: Isocitrate <=> cis-Aconitate + H2O (R01900, EC 4.2.1.3). Catalysed by aconitate hydratase: LDBPK_180510. Alternatively: Citrate <=> Isocitrate (R01324, EC 4.2.1.3). Catalysed by aconitate hydratase: LDBPK_180510.
3. Isocitrate => 2-Oxoglutarate. Isocitrate + NADP+ <=> Oxalosuccinate + NADPH + H+ (R01899, EC 1.1.1.42). Catalysed by isocitrate dehydrogenase: LDBPK_100310, LDBPK_332680. Then: Oxalosuccinate <=> 2-Oxoglutarate + CO2 (R00268, EC 1.1.1.42). Catalysed by isocitrate dehydrogenase: LDBPK_100310, LDBPK_332680. Alternatively: Isocitrate + NADP+ <=> 2-Oxoglutarate + CO2 + NADPH + H+ (R00267, EC 1.1.1.42). Catalysed by isocitrate dehydrogenase: LDBPK_100310, LDBPK_332680.

Further reactions
- 3-Methyl-2-oxobutanoic acid <=> L-Valine. L-Valine + 2-Oxoglutarate <=> 3-Methyl-2-oxobutanoic acid + L-Glutamate (R01214, EC 2.6.1.42). Catalysed by branched-chain amino acid aminotransferase: LDBPK_271950.
- (S)-3-Methyl-2-oxopentanoic acid <=> L-Isoleucine. L-Isoleucine + 2-Oxoglutarate <=> (S)-3-Methyl-2-oxopentanoic acid + L-Glutamate (R02199, EC 2.6.1.42). Catalysed by branched-chain amino acid aminotransferase: LDBPK_271950.
- N-Acetylornithine => L-Ornithine. N-Acetylornithine + H2O <=> Acetate + L-Ornithine (R00669, EC 3.5.1.16). Catalysed by acetylornithine deacetylase: LDBPK_070430, LDBPK_291680.
- 2-Oxoglutarate <=> L-Glutamate. L-Alanine + 2-Oxoglutarate <=> Pyruvate + L-Glutamate (R00258, EC 2.6.1.2). Catalysed by alanine transaminase: LDBPK_120580.
- Links 2-Oxoglutarate + L-Phenylalanine and L-Glutamate + Phenylpyruvate. L-Phenylalanine + 2-Oxoglutarate <=> Phenylpyruvate + L-Glutamate (R00694, EC 2.6.1.1). Catalysed by aspartate aminotransferase, cytoplasmic: LDBPK_350840; aspartate aminotransferase, mitochondrial: LDBPK_240370.
- Links 2-Oxoglutarate + L-Tyrosine and L-Glutamate + 3-(4-Hydroxyphenyl)pyruvate. L-Tyrosine + 2-Oxoglutarate <=> 3-(4-Hydroxyphenyl)pyruvate + L-Glutamate (R00734, EC 2.6.1.1). Catalysed by aspartate aminotransferase, cytoplasmic: LDBPK_350840; aspartate aminotransferase, mitochondrial: LDBPK_240370.
- 2-Oxoglutarate => Succinyl-CoA. 2-Oxoglutarate + CoA + NAD+ <=> Succinyl-CoA + CO2 + NADH + H+ (R08549, EC 1.2.1.105). Catalysed by 2-oxoglutarate dehydrogenase E1 component: LDBPK_270740, LDBPK_363630; dihydrolipoyl dehydrogenase: LDBPK_291950, LDBPK_312710, LDBPK_312720, LDBPK_323510; 2-oxoglutarate dehydrogenase E2 component (dihydrolipoamide succinyltransferase): LDBPK_282600.
- 2-Oxoadipate => Glutaryl-CoA. 2-Oxoadipate + CoA + NAD+ <=> Glutaryl-CoA + CO2 + NADH + H+ (R01933, EC 1.2.1.-). Catalysed by dihydrolipoyl dehydrogenase: LDBPK_291950, LDBPK_312710, LDBPK_312720, LDBPK_323510; 2-oxoglutarate dehydrogenase E2 component (dihydrolipoamide succinyltransferase): LDBPK_282600.
- Pyruvate => Acetyl-CoA. Pyruvate + CoA + NAD+ <=> Acetyl-CoA + CO2 + NADH + H+ (R00209, EC 1.2.1.104). Catalysed by pyruvate dehydrogenase E1 component subunit alpha: LDBPK_181360; pyruvate dehydrogenase E1 component subunit beta: LDBPK_251790; dihydrolipoyl dehydrogenase: LDBPK_291950, LDBPK_312710, LDBPK_312720, LDBPK_323510; pyruvate dehydrogenase E2 component (dihydrolipoyllysine-residue acetyltransferase): LDBPK_210610, LDBPK_362790.
- 3-Methyl-2-oxobutanoic acid => 2-Methylpropanoyl-CoA. 3-Methyl-2-oxobutanoic acid + CoA + NAD+ <=> 2-Methylpropanoyl-CoA + CO2 + NADH + H+ (R01210, EC 1.2.1.25). Catalysed by 2-oxoisovalerate dehydrogenase E1 component subunit alpha: LDBPK_211670; 2-oxoisovalerate dehydrogenase E1 component subunit beta: LDBPK_350050; dihydrolipoyl dehydrogenase: LDBPK_291950, LDBPK_312710, LDBPK_312720, LDBPK_323510; 2-oxoisovalerate dehydrogenase E2 component (dihydrolipoyl transacylase): LDBPK_050180.
- 2-Oxobutanoate <=> (S)-2-Aminobutanoate. (S)-2-Aminobutanoate + 2-Oxoglutarate <=> 2-Oxobutanoate + L-Glutamate (R10991, EC 2.6.1.42). Catalysed by branched-chain amino acid aminotransferase: LDBPK_271950.
- (S)-3-Methyl-2-oxopentanoic acid => (S)-2-Methylbutanoyl-CoA. (S)-3-Methyl-2-oxopentanoic acid + CoA + NAD+ <=> (S)-2-Methylbutanoyl-CoA + CO2 + NADH + H+ (R03171, EC 1.2.1.25). Catalysed by 2-oxoisovalerate dehydrogenase E1 component subunit alpha: LDBPK_211670; 2-oxoisovalerate dehydrogenase E1 component subunit beta: LDBPK_350050; dihydrolipoyl dehydrogenase: LDBPK_291950, LDBPK_312710, LDBPK_312720, LDBPK_323510; 2-oxoisovalerate dehydrogenase E2 component (dihydrolipoyl transacylase): LDBPK_050180.
- Oxaloacetate <=> L-Aspartate. L-Aspartate + 2-Oxoglutarate <=> Oxaloacetate + L-Glutamate (R00355, EC 2.6.1.1). Catalysed by aspartate aminotransferase, cytoplasmic: LDBPK_350840; aspartate aminotransferase, mitochondrial: LDBPK_240370.
- 4-Methyl-2-oxopentanoate <=> L-Leucine. L-Leucine + 2-Oxoglutarate <=> 4-Methyl-2-oxopentanoate + L-Glutamate (R01090, EC 2.6.1.42). Catalysed by branched-chain amino acid aminotransferase: LDBPK_271950.
- 4-Methyl-2-oxopentanoate => 3-Methylbutanoyl-CoA. 4-Methyl-2-oxopentanoate + CoA + NAD+ <=> 3-Methylbutanoyl-CoA + CO2 + NADH + H+ (R01651, EC 1.2.1.25). Catalysed by 2-oxoisovalerate dehydrogenase E1 component subunit alpha: LDBPK_211670; 2-oxoisovalerate dehydrogenase E1 component subunit beta: LDBPK_350050; dihydrolipoyl dehydrogenase: LDBPK_291950, LDBPK_312710, LDBPK_312720, LDBPK_323510; 2-oxoisovalerate dehydrogenase E2 component (dihydrolipoyl transacylase): LDBPK_050180.
- Links 2-Oxo-5-methylthiopentanoic acid and Homomethionine. 2-Oxo-5-methylthiopentanoic acid + L-Amino acid <=> Homomethionine + 2-Oxo acid (R08622, EC 2.6.1.-). Catalysed by branched-chain amino acid aminotransferase: LDBPK_271950.
- Links 2-Oxo-6-methylthiohexanoic acid and Dihomomethionine. 2-Oxo-6-methylthiohexanoic acid + L-Amino acid <=> Dihomomethionine + 2-Oxo acid (R08626, EC 2.6.1.-). Catalysed by branched-chain amino acid aminotransferase: LDBPK_271950.

Modules complete in this genome
- Citrate cycle, first carbon oxidation, oxaloacetate => 2-oxoglutarate (M00010)
- Pyruvate oxidation, pyruvate => acetyl-CoA (M00307)
